1882754.0 (lanl/friendlyNets): molybdenum cofactor biosynthesis
Organism: Clostridium sp. DSM 4029
5 reactions and 5 genes.
The model file names no subsystems; reactions are grouped by the subsystem or pathway that their identifiers have in BiGG, VMH, KEGG or MetaCyc, so a group may be only a fragment of its pathway.

1. ATP phosphohydrolase (molybdate-importing), EC 3.6.3.29, 3.A.1.8.-
   Molybdate [extracellular space] + H2O [cytosol] + ATP [cytosol] => Molybdate [cytosol] + ADP [cytosol] + Phosphate [cytosol] + H+ [cytosol]
   Genes: WP_268061139.1

2. adenylyl-molybdopterin:molybdate molybdate transferase (AMP-forming), EC 2.10.1.1
   5'-O-{[({[(5aR,8R,9aR)-2-amino-4-oxo-6-sulfanyl-7-sulfido-3,5,5a,8,9a,10-hexahydro-4H-pyrano[3,2-g]pteridin-8-yl]methoxy}phosphinato)oxy]phosphinato}adenosine + H+ + Molybdate => Mo-molybdopterin + H2O + AMP  (cytosol)
   Genes: WP_268061138.1

3. rxn45425_c0, EC 4.1.99.22
   A(H2) + S-Adenosyl-L-methionine + GTP <=> 5'-Deoxyadenosine + an oxidized electron carrier + (8S)-3',8-cyclo-7,8-dihydroguanosine 5'-triphosphate + L-Methionine + H+  (cytosol)
   Genes: WP_268061145.1

4. rxn45996_c0, EC 4.6.1.17
   H2O + (8S)-3',8-cyclo-7,8-dihydroguanosine 5'-triphosphate <=> 8-amino-2,12,12-trihydroxy-4,4a,5a,6,9,10,11,11a,12,12a-decahydro-[1,3,2]dioxaphosphinino[4',5':5,6]pyrano[3,2-g]pteridine 2-oxide + PPi  (cytosol)
   Genes: WP_268061146.1

5. ATP:molybdopterin adenylyltransferase, EC 2.7.7.75
   Molybdopterin + ATP <=> PPi + 5'-O-{[({[(5aR,8R,9aR)-2-amino-4-oxo-6-sulfanyl-7-sulfido-3,5,5a,8,9a,10-hexahydro-4H-pyrano[3,2-g]pteridin-8-yl]methoxy}phosphinato)oxy]phosphinato}adenosine  (cytosol)
   Genes: WP_268061144.1